Path2Models BMID000000140572: Methane metabolism
Organism: Dehalogenimonas lykanthroporepellens (strain ATCC BAA-1523 / JCM 15061 / BL-DC-9)
27 reactions and 52 genes.
The model assigns no subsystems; reactions are grouped by the KEGG pathway of their KEGG reaction, so a group may be only a fragment of its pathway. Arrows are two-way because the pipeline did not curate directions.

1. D-fructose-1,6-bisphosphate D-glyceraldehyde-3-phosphate-lyase (glycerone-phosphate-forming), EC 4.1.2.13
   D-fructofuranose 1,6-bisphosphate(4-) <=> D-glyceraldehyde 3-phosphate + glycerone phosphate  (intracellular)
   Genes: Dehly_1005
   KEGG R01068, R01070

2. ATP:D-fructose-6-phosphate 1-phosphotransferase, EC 2.7.1.11
   H(+) + D-fructofuranose 1,6-bisphosphate(4-) + ADP <=> ATP + beta-D-fructofuranose 6-phosphate(2-)  (intracellular)
   Genes: Dehly_0918 or Dehly_1005 or MetaCyc_GH8P_953_MONOMER
   KEGG R00756, R04779

3. D-Fructose-1,6-bisphosphate 1-phosphohydrolase, EC 3.1.3.11
   H2O + D-fructofuranose 1,6-bisphosphate(4-) <=> beta-D-fructofuranose 6-phosphate(2-) + phosphate  (intracellular)
   Genes: Dehly_1005 or Dehly_0918 or MetaCyc_GH8P_975_MONOMER
   KEGG R00762, R04780

4. Hydrogen:Coenzyme F420 oxidoreductase, EC 1.12.98.1
   H(+) + reduced coenzyme F420 <=> H(+) + coenzyme gamma-F420-2(4-) + H2  (intracellular)
   Genes: Dehly_0725
   KEGG R03025

5. Coenzyme B:coenzyme M:methanophenazine oxidoreductase, EC 1.8.98.1
   methanophenazine + coenzyme M + Coenzyme B <=> CoM-S-S-CoB(4-) + dihydromethanophenazine  (intracellular)
   Genes: Dehly_0707 or Dehly_0730 or Dehly_0731 or Dehly_0732
   KEGG R04540

6. formate:NADP+ oxidoreductase, EC 1.2.1.2, 1.2.1.43
   formate + NADP(+) <=> CO(2) + NADPH  (intracellular)
   Genes: Dehly_0032 or Dehly_0033 or Dehly_0034 or Dehly_0227 or Dehly_0443 or Dehly_0444 or MetaCyc_GH8P_232_MONOMER
   KEGG R00134

7. pyruvate:ferredoxin 2-oxidoreductase (CoA-acetylating), EC 1.2.7.-, 1.2.7.1
   H(+) + CO(2) + reduced ferredoxin + acetyl-CoA(4-) <=> CoA + oxidized ferredoxin + pyruvate  (intracellular)
   Genes: Dehly_0626 or Dehly_0627 or Dehly_0628 or Dehly_0629 or Dehly_0886 or MetaCyc_GH8P_648_MONOMER or MetaCyc_GH8P_649_MONOMER
   KEGG R01196

8. carbon-monoxide,water:ferredoxin oxidoreductase, EC 1.2.7.4
   CO(2) + reduced ferredoxin <=> oxidized ferredoxin + H2O + carbon monoxide(1+)  (intracellular)
   Genes: Dehly_0992
   KEGG R07157

9. carbon monoxide dehydrogenase/acetyl-CoA synthase (CODH/ACS), EC 1.2.7.4, 1.2.99.2, 2.1.1.245, 2.3.1.-, 2.3.1.169
   H(+) + acetyl-CoA(4-) + 5,6,7,8-tetrahydromethanopterin(3-) <=> CoA + 5-methyl-5,6,7,8-tetrahydromethanopterin + carbon monoxide(1+)  (intracellular)
   Genes: Dehly_0816 or Dehly_0818 or Dehly_0992 or Dehly_0817
   KEGG R09096

10. ATP:pyruvate,water phosphotransferase, EC 2.7.9.2
   H2O + pyruvate + ATP <=> 2 H(+) + AMP + phosphoenolpyruvate + phosphate  (intracellular)
   Genes: Dehly_0790 or Dehly_0947 or MetaCyc_GH8P_819_MONOMER
   KEGG R00199

11. 2-phospho-D-glycerate hydro-lyase (phosphoenolpyruvate-forming), EC 4.2.1.11
   H2O + phosphoenolpyruvate <=> 2-phospho-D-glycerate  (intracellular)
   Genes: Dehly_0861 or MetaCyc_GH8P_896_MONOMER
   KEGG R00658

12. 2-Phospho-D-glycerate 2,3-phosphomutase, EC 5.4.2.1, 5.4.2.4
   3-phospho-D-glycerate <=> 2-phospho-D-glycerate  (intracellular)
   Genes: Dehly_0045 or Dehly_0126 or Dehly_0700 or Dehly_1420 or MetaCyc_GH8P_736_MONOMER or MetaCyc_GH8P_1466_MONOMER or MetaCyc_GH8P_46_MONOMER or MetaCyc_GH8P_725_MONOMER
   KEGG R01518

13. ATP:(R)-glycerate 2-phosphotransferase, EC 2.7.1.165, 2.7.1.31
   H(+) + 2-phospho-D-glycerate + ADP <=> D-glycerate + ATP  (intracellular)
   Genes: MetaCyc_GH8P_578_MONOMER
   KEGG R08572

14. D-Glycerate:NAD+ 2-oxidoreductase, EC 1.1.1.26, 1.1.1.29, 1.1.1.79, 1.1.1.81
   H(+) + NADH(2-) + 3-hydroxypyruvate <=> D-glycerate + NAD(+)  (intracellular)
   Genes: Dehly_0560
   KEGG R01388

15. (S)-malate:NAD+ oxidoreductase, EC 1.1.1.299, 1.1.1.37, 1.1.1.38
   H(+) + NADH(2-) + oxaloacetate <=> NAD(+) + (S)-malate  (intracellular)
   Genes: Dehly_0359
   KEGG R00342

16. (S)-Malate:CoA ligase (ADP-forming), EC 6.2.1.9
   CoA + ATP + (S)-malate <=> (S)-malyl-CoA + ADP + phosphate  (intracellular)
   KEGG R01256

17. (3S)-3-carboxy-3-hydroxypropanoyl-CoA glyoxylate-lyase (acetyl-CoA-forming), EC 4.1.3.24
   acetyl-CoA(4-) + glyoxylate <=> (S)-malyl-CoA  (intracellular)
   KEGG R00473

18. 3-Phospho-D-glycerate:NAD+ 2-oxidoreductase, EC 1.1.1.95
   H(+) + NADH(2-) + 3-phospho-hydroxypyruvate <=> 3-phospho-D-glycerate + NAD(+)  (intracellular)
   Genes: Dehly_0744 or MetaCyc_GH8P_770_MONOMER
   KEGG R01513

19. Formate:NAD+ oxidoreductase, EC 1.2.1.2
   formate + NAD(+) <=> NADH(2-) + CO(2)  (intracellular)
   Genes: Dehly_0032 or Dehly_0033 or Dehly_0034 or Dehly_0227 or Dehly_0443 or Dehly_0444 or MetaCyc_GH8P_232_MONOMER
   KEGG R00519

20. O-phospho-L-serine phosphohydrolase, EC 3.1.3.2, 3.1.3.26, 3.1.3.3, 3.1.3.8
   H2O + O-phospho-L-serine <=> L-serine + phosphate  (intracellular)
   KEGG R00582

21. 5,10-Methylenetetrahydrofolate:glycine hydroxymethyltransferase, EC 2.1.2.1
   (6R)-5,10-methylenetetrahydrofolate + H2O + glycine <=> L-serine + (6S)-5,6,7,8-tetrahydrofolate  (intracellular)
   Genes: Dehly_1131 or MetaCyc_GH8P_1167_MONOMER
   KEGG R00945

22. 5,10-methylenetetrahydromethanopterin:glycine hydroxymethyltransferase, EC 2.1.2.-, 2.1.2.1
   H2O + glycine + 5,10-methylenetetrahydromethanopterin(3-) <=> L-serine + 5,6,7,8-tetrahydromethanopterin(3-)  (intracellular)
   Genes: Dehly_1131
   KEGG R09099

23. L-Serine:glyoxylate aminotransferase, EC 2.6.1.45
   L-serine + glyoxylate <=> glycine + 3-hydroxypyruvate  (intracellular)
   Genes: Dehly_1131 or MetaCyc_GH8P_769_MONOMER
   KEGG R00588

24. 3-Phosphoserine:2-oxoglutarate aminotransferase, EC 2.6.1.52
   2-oxoglutarate + O-phospho-L-serine <=> 3-phospho-hydroxypyruvate + L-glutamate  (intracellular)
   KEGG R04173

25. acetyl-CoA:phosphate acetyltransferase, EC 2.3.1.8
   CoA + acetyl phosphate(2-) <=> acetyl-CoA(4-) + phosphate  (intracellular)
   KEGG R00230

26. Acetate:CoA ligase (AMP-forming), EC 6.2.1.1
   diphosphate(3-) + AMP + acetyl-CoA(4-) <=> CoA + acetate + ATP  (intracellular)
   Genes: Dehly_1002 or MetaCyc_GH8P_850_MONOMER or MetaCyc_GH8P_852_MONOMER or MetaCyc_GH8P_1037_MONOMER
   KEGG R00235

27. ATP:acetate phosphotransferase, EC 2.7.2.1, 2.7.2.15
   acetyl phosphate(2-) + ADP <=> acetate + ATP  (intracellular)
   KEGG R00315

Genes: Dehly_1005, Dehly_0861, MetaCyc_GH8P_896_MONOMER, Dehly_0045, Dehly_0126, Dehly_0700, Dehly_1420, MetaCyc_GH8P_736_MONOMER, MetaCyc_GH8P_1466_MONOMER, MetaCyc_GH8P_46_MONOMER, MetaCyc_GH8P_725_MONOMER, Dehly_0918, MetaCyc_GH8P_953_MONOMER, MetaCyc_GH8P_975_MONOMER, Dehly_0626, Dehly_0627, Dehly_0628, Dehly_0629, Dehly_0886, MetaCyc_GH8P_648_MONOMER, MetaCyc_GH8P_649_MONOMER, Dehly_1002, MetaCyc_GH8P_850_MONOMER, MetaCyc_GH8P_852_MONOMER, MetaCyc_GH8P_1037_MONOMER, Dehly_0359, Dehly_0744, MetaCyc_GH8P_770_MONOMER, Dehly_1131, MetaCyc_GH8P_1167_MONOMER, Dehly_0560, Dehly_0790, Dehly_0947, MetaCyc_GH8P_819_MONOMER, Dehly_0032, Dehly_0033, Dehly_0034, Dehly_0227, Dehly_0443, Dehly_0444, MetaCyc_GH8P_232_MONOMER, Dehly_0992, Dehly_0725, Dehly_0816, Dehly_0818, Dehly_0817, Dehly_0707, Dehly_0730, Dehly_0731, Dehly_0732, MetaCyc_GH8P_769_MONOMER, MetaCyc_GH8P_578_MONOMER